Pathway: Biosynthesis of cofactors - Azospira inquinata (part 2 of 2)
KEGG pathway aiq01240
Organism: Azospira inquinata (Prokaryotes > Bacteria > Betaproteobacteria > Azospira)
Projected from a reference pathway through KEGG orthologs, so not all of it need apply to this organism.
Only part of this genome's gene assignments is listed here.

Lipoic acid biosynthesis, plants and bacteria, octanoyl-ACP => dihydrolipoyl-E2/H (module M00881, complete in this genome):
2) [Lipoyl-carrier protein E2]-N6-octanoyl-L-lysine => Enzyme N6-(dihydrolipoyl)lysine. [Lipoyl-carrier protein E2]-N6-octanoyl-L-lysine + [Fe-S] cluster scaffold protein carrying a [4Fe-4S]2+ cluster + 2 S-Adenosyl-L-methionine + 2 Reduced [2Fe-2S] ferredoxin + 8 H+ <=> Enzyme N6-(dihydrolipoyl)lysine + [Fe-S] cluster scaffold protein + 2 Hydrogen sulfide + 4 Fe2+ + 2 L-Methionine + 2 5'-Deoxyadenosine + 2 Oxidized [2Fe-2S] ferredoxin (R12423, EC 2.8.1.8). Catalysed by lipoyl synthase: lipA (Azoinq_06335).
3) From the substrate of step 1: Octanoyl-[acp] => [Glycine cleavage system H]-N6-octanoyl-L-lysine. Octanoyl-[acp] + Glycine cleavage system H <=> [Glycine cleavage system H]-N6-octanoyl-L-lysine + Acyl-carrier protein (R12428, EC 2.3.1.181). Catalysed by lipoyl(octanoyl) transferase: lipB.
4) [Glycine cleavage system H]-N6-octanoyl-L-lysine => Dihydrolipoylprotein. [Glycine cleavage system H]-N6-octanoyl-L-lysine + [Fe-S] cluster scaffold protein carrying a [4Fe-4S]2+ cluster + 2 S-Adenosyl-L-methionine + 2 Reduced [2Fe-2S] ferredoxin + 8 H+ <=> Dihydrolipoylprotein + [Fe-S] cluster scaffold protein + 2 Hydrogen sulfide + 4 Fe2+ + 2 L-Methionine + 2 5'-Deoxyadenosine + 2 Oxidized [2Fe-2S] ferredoxin (R12424, EC 2.8.1.8). Catalysed by lipoyl synthase: lipA.

Glutathione biosynthesis, glutamate => glutathione (module M00118, complete in this genome):
1) L-Glutamate => gamma-L-Glutamyl-L-cysteine. ATP + L-Glutamate + L-Cysteine <=> ADP + Orthophosphate + gamma-L-Glutamyl-L-cysteine (R00894, EC 6.3.2.2). Catalysed by glutamate---cysteine ligase: gshA (Azoinq_06535).
2) gamma-L-Glutamyl-L-cysteine => Glutathione. ATP + gamma-L-Glutamyl-L-cysteine + Glycine <=> ADP + Orthophosphate + Glutathione (R00497, EC 6.3.2.3). Catalysed by glutathione synthase: gshB (Azoinq_06530).

Riboflavin biosynthesis, plants and bacteria, GTP => riboflavin/FMN/FAD (module M00125, partly present):
1) GTP => 2,5-Diamino-6-(5-phospho-D-ribosylamino)pyrimidin-4(3H)-one. GTP + 4 H2O <=> Formate + 2,5-Diamino-6-(5-phospho-D-ribosylamino)pyrimidin-4(3H)-one + 2 Orthophosphate (R00425, EC 3.5.4.25). Catalysed by GTP cyclohydrolase II: ribA (Azoinq_07635); 3,4-dihydroxy 2-butanone 4-phosphate synthase / GTP cyclohydrolase II: ribB (Azoinq_07575).
2) 2,5-Diamino-6-(5-phospho-D-ribosylamino)pyrimidin-4(3H)-one => 5-Amino-6-(5'-phosphoribosylamino)uracil. 2,5-Diamino-6-(5-phospho-D-ribosylamino)pyrimidin-4(3H)-one + H2O <=> 5-Amino-6-(5'-phosphoribosylamino)uracil + Ammonia (R03459, EC 3.5.4.26). Catalysed by diaminohydroxyphosphoribosylaminopyrimidine deaminase / 5-amino-6-(5-phosphoribosylamino)uracil reductase: ribD (Azoinq_04845).
3) 5-Amino-6-(5'-phosphoribosylamino)uracil => 5-Amino-6-(5'-phospho-D-ribitylamino)uracil. 5-Amino-6-(5'-phospho-D-ribitylamino)uracil + NADP+ <=> 5-Amino-6-(5'-phosphoribosylamino)uracil + NADPH + H+ (R03458, EC 1.1.1.193). Catalysed by diaminohydroxyphosphoribosylaminopyrimidine deaminase / 5-amino-6-(5-phosphoribosylamino)uracil reductase: ribD.
4) 5-Amino-6-(5'-phospho-D-ribitylamino)uracil => 5-Amino-6-(1-D-ribitylamino)uracil. Reaction R07280.
5) New starting compound: D-Ribulose 5-phosphate => L-3,4-Dihydroxybutan-2-one 4-phosphate. D-Ribulose 5-phosphate <=> L-3,4-Dihydroxybutan-2-one 4-phosphate + Formate (R07281, EC 4.1.99.12). Catalysed by 3,4-dihydroxy 2-butanone 4-phosphate synthase: ribB (Azoinq_03345); 3,4-dihydroxy 2-butanone 4-phosphate synthase / GTP cyclohydrolase II: ribB.
6) 5-Amino-6-(1-D-ribitylamino)uracil + L-3,4-Dihydroxybutan-2-one 4-phosphate => 6,7-Dimethyl-8-(D-ribityl)lumazine. 5-Amino-6-(1-D-ribitylamino)uracil + L-3,4-Dihydroxybutan-2-one 4-phosphate <=> 6,7-Dimethyl-8-(D-ribityl)lumazine + 2 H2O + Orthophosphate (R04457, EC 2.5.1.78). Catalysed by 6,7-dimethyl-8-ribityllumazine synthase: Azoinq_07570.
7) 6,7-Dimethyl-8-(D-ribityl)lumazine => Riboflavin. 2 6,7-Dimethyl-8-(D-ribityl)lumazine <=> Riboflavin + 5-Amino-6-(1-D-ribitylamino)uracil (R00066, EC 2.5.1.9). Catalysed by riboflavin synthase: Azoinq_07580.
8) Riboflavin => FMN. ATP + Riboflavin <=> ADP + FMN (R00549, EC 2.7.1.26). Catalysed by riboflavin kinase / FMN adenylyltransferase: Azoinq_03045.
9) FMN => FAD. ATP + FMN <=> Diphosphate + FAD (R00161, EC 2.7.7.2). Catalysed by riboflavin kinase / FMN adenylyltransferase: Azoinq_03045.

De novo pyrimidine biosynthesis, glutamine (+ PRPP) => UMP (module M00051, partly present):
1) L-Glutamine => Carbamoyl phosphate. 2 ATP + L-Glutamine + HCO3- + H2O <=> 2 ADP + Orthophosphate + L-Glutamate + Carbamoyl phosphate (R00575, EC 6.3.5.5). Catalysed by carbamoyl-phosphate synthase large subunit: carB (Azoinq_12085); carbamoyl-phosphate synthase small subunit: carA (Azoinq_12080).
2) Carbamoyl phosphate => N-Carbamoyl-L-aspartate. Carbamoyl phosphate + L-Aspartate <=> Orthophosphate + N-Carbamoyl-L-aspartate (R01397, EC 2.1.3.2). Catalysed by aspartate carbamoyltransferase catalytic subunit: Azoinq_05835.
3) N-Carbamoyl-L-aspartate => (S)-Dihydroorotate. (S)-Dihydroorotate + H2O <=> N-Carbamoyl-L-aspartate (R01993, EC 3.5.2.3). Catalysed by dihydroorotase: pyrC (Azoinq_04290), Azoinq_05830.
4) (S)-Dihydroorotate => Orotate. (S)-Dihydroorotate + Quinone <=> Orotate + Hydroquinone (R01868, EC 1.3.5.2). Catalysed by dihydroorotate dehydrogenase: Azoinq_12340.
5) Orotate + 5-Phospho-alpha-D-ribose 1-diphosphate => Orotidine 5'-phosphate. Orotidine 5'-phosphate + Diphosphate <=> Orotate + 5-Phospho-alpha-D-ribose 1-diphosphate (R01870, EC 2.4.2.10). Catalysed by orotate phosphoribosyltransferase: pyrE (Azoinq_06450).
6) Orotidine 5'-phosphate => UMP. Orotidine 5'-phosphate <=> UMP + CO2 (R00965, EC 4.1.1.23). Catalysed by orotidine-5'-phosphate decarboxylase: pyrF (Azoinq_04460).

Thiamine biosynthesis, prokaryotes, AIR (+ DXP/tyrosine) => TMP/TPP (module M00127, partly present):
1) Sulfur-carrier protein => Adenylyl-[sulfur-carrier protein]. Reaction R07459.
2) Adenylyl-[sulfur-carrier protein] => Thiocarboxy-[sulfur-carrier protein]. Reaction R07461.
3) New starting compound: L-Tyrosine => Iminoglycine. Reaction R10246.
4) 1-Deoxy-D-xylulose 5-phosphate + Iminoglycine + Thiocarboxy-[sulfur-carrier protein] => 2-[(2R,5Z)-2-Carboxy-4-methylthiazol-5(2H)-ylidene]ethyl phosphate. 1-Deoxy-D-xylulose 5-phosphate + Iminoglycine + Thiocarboxy-[sulfur-carrier protein] <=> 2-[(2R,5Z)-2-Carboxy-4-methylthiazol-5(2H)-ylidene]ethyl phosphate + Sulfur-carrier protein + 2 H2O (R10247, EC 2.8.1.10). Catalysed by thiazole synthase: Azoinq_07705.
5) 2-[(2R,5Z)-2-Carboxy-4-methylthiazol-5(2H)-ylidene]ethyl phosphate => 2-(2-Carboxy-4-methylthiazol-5-yl)ethyl phosphate. Reaction R09977.
6) New starting compound: Aminoimidazole ribotide => 4-Amino-2-methyl-5-(phosphooxymethyl)pyrimidine. Aminoimidazole ribotide + S-Adenosyl-L-methionine <=> 4-Amino-2-methyl-5-(phosphooxymethyl)pyrimidine + 5'-Deoxyadenosine + L-Methionine + Formate + CO (R03472, EC 4.1.99.17). Catalysed by phosphomethylpyrimidine synthase: thiC (Azoinq_08665).
7) 4-Amino-2-methyl-5-(phosphooxymethyl)pyrimidine => 4-Amino-5-hydroxymethyl-2-methylpyrimidine diphosphate. ATP + 4-Amino-2-methyl-5-(phosphooxymethyl)pyrimidine <=> ADP + 4-Amino-5-hydroxymethyl-2-methylpyrimidine diphosphate (R04509, EC 2.7.4.7). Catalysed by hydroxymethylpyrimidine/phosphomethylpyrimidine kinase: thiD (Azoinq_05885).
8) 4-Amino-5-hydroxymethyl-2-methylpyrimidine diphosphate + 2-(2-Carboxy-4-methylthiazol-5-yl)ethyl phosphate => Thiamin monophosphate. 4-Amino-5-hydroxymethyl-2-methylpyrimidine diphosphate + 2-(2-Carboxy-4-methylthiazol-5-yl)ethyl phosphate <=> Thiamin monophosphate + Diphosphate + CO2 (R10712, EC 2.5.1.3). Catalysed by thiamine-phosphate pyrophosphorylase: Azoinq_05890.
9) Thiamin monophosphate => Thiamin diphosphate. ATP + Thiamin monophosphate <=> ADP + Thiamin diphosphate (R00617, EC 2.7.4.16). Catalysed by thiamine-monophosphate kinase: thiL (Azoinq_07560).

Pyridoxal phosphate biosynthesis, erythrose-4P => pyridoxal-P (module M00124, partly present):
1) D-Erythrose 4-phosphate <=> 4-Phospho-D-erythronate. D-Erythrose 4-phosphate + NAD+ + H2O <=> 4-Phospho-D-erythronate + NADH + H+ (R01825, EC 1.2.1.72). Catalysed by D-erythrose 4-phosphate dehydrogenase: Azoinq_03785.
2) 4-Phospho-D-erythronate <=> 2-Oxo-3-hydroxy-4-phosphobutanoate. Reaction R04210.
3) 2-Oxo-3-hydroxy-4-phosphobutanoate <=> O-Phospho-4-hydroxy-L-threonine. O-Phospho-4-hydroxy-L-threonine + 2-Oxoglutarate <=> 2-Oxo-3-hydroxy-4-phosphobutanoate + L-Glutamate (R05085, EC 2.6.1.52). Catalysed by phosphoserine aminotransferase: Azoinq_06590, serC (Azoinq_13245).
4) O-Phospho-4-hydroxy-L-threonine => 2-Amino-3-oxo-4-phosphonooxybutyrate. O-Phospho-4-hydroxy-L-threonine + NAD+ <=> 2-Amino-3-oxo-4-phosphonooxybutyrate + NADH + H+ (R05681, EC 1.1.1.262). Catalysed by 4-hydroxythreonine-4-phosphate dehydrogenase: pdxA (Azoinq_10225).
5) 2-Amino-3-oxo-4-phosphonooxybutyrate => 3-Amino-2-oxopropyl phosphate. 2-Amino-3-oxo-4-phosphonooxybutyrate <=> 3-Amino-2-oxopropyl phosphate + CO2 (R07406, EC 1.1.1.262). Catalysed by 4-hydroxythreonine-4-phosphate dehydrogenase: pdxA.
6) 3-Amino-2-oxopropyl phosphate => Pyridoxine phosphate. 3-Amino-2-oxopropyl phosphate + 1-Deoxy-D-xylulose 5-phosphate <=> Pyridoxine phosphate + Orthophosphate + 2 H2O (R05838, EC 2.6.99.2). Catalysed by pyridoxine 5-phosphate synthase: Azoinq_14330.
7) Pyridoxine phosphate => Pyridoxal phosphate. Reaction R00278.

Pantothenate biosynthesis, valine/L-aspartate => pantothenate (module M00119, partly present):
1) L-Valine <=> 3-Methyl-2-oxobutanoic acid. L-Valine + 2-Oxoglutarate <=> 3-Methyl-2-oxobutanoic acid + L-Glutamate (R01214, EC 2.6.1.42). Catalysed by branched-chain amino acid aminotransferase: Azoinq_02705.
2) 3-Methyl-2-oxobutanoic acid => 2-Dehydropantoate. 5,10-Methylenetetrahydrofolate + 3-Methyl-2-oxobutanoic acid + H2O <=> Tetrahydrofolate + 2-Dehydropantoate (R01226, EC 2.1.2.11). Catalysed by 3-methyl-2-oxobutanoate hydroxymethyltransferase: panB (Azoinq_10345).
3) 2-Dehydropantoate => (R)-Pantoate. Reaction R02472.
4) New starting compound: L-Aspartate => beta-Alanine. L-Aspartate <=> beta-Alanine + CO2 (R00489, EC 4.1.1.11). Catalysed by aspartate 1-decarboxylase: Azoinq_10335.
5) (R)-Pantoate + beta-Alanine => Pantothenate. ATP + (R)-Pantoate + beta-Alanine <=> AMP + Diphosphate + Pantothenate (R02473, EC 6.3.2.1). Catalysed by pantoate--beta-alanine ligase: Azoinq_10340.

C1-unit interconversion, prokaryotes (module M00140, partly present):
1) Tetrahydrofolate => 5,10-Methylenetetrahydrofolate. 5,10-Methylenetetrahydrofolate + Glycine + H2O <=> Tetrahydrofolate + L-Serine (R00945, EC 2.1.2.1). Catalysed by glycine hydroxymethyltransferase: Azoinq_04855.
2) 5,10-Methylenetetrahydrofolate <=> 5,10-Methenyltetrahydrofolate. 5,10-Methylenetetrahydrofolate + NADP+ <=> 5,10-Methenyltetrahydrofolate + NADPH (R01220, EC 1.5.1.5). Catalysed by methylenetetrahydrofolate dehydrogenase (NADP+) / methenyltetrahydrofolate cyclohydrolase: folD (Azoinq_03630), folD (Azoinq_06635).
3) 5,10-Methenyltetrahydrofolate <=> 10-Formyltetrahydrofolate. 5,10-Methenyltetrahydrofolate + H2O <=> 10-Formyltetrahydrofolate + H+ (R01655, EC 3.5.4.9). Catalysed by methylenetetrahydrofolate dehydrogenase (NADP+) / methenyltetrahydrofolate cyclohydrolase: folD.
4) 10-Formyltetrahydrofolate => Tetrahydrofolate. Reaction R00943.

Further reactions:
- Uroporphyrinogen III => Precorrin 2. 2 S-Adenosyl-L-methionine + Uroporphyrinogen III <=> 2 S-Adenosyl-L-homocysteine + Precorrin 2 (R03194, EC 2.1.1.107). Catalysed by uroporphyrin-III C-methyltransferase: cobA (Azoinq_02180), cobA (Azoinq_04075), cobA (Azoinq_14050); uroporphyrin-III C-methyltransferase: Azoinq_10145.
- Sirohydrochlorin => Cobalt-sirohydrochlorin. Sirohydrochlorin + Cobalt ion <=> Cobalt-sirohydrochlorin + 2 H+ (R05807, EC 4.99.1.3). Catalysed by sirohydrochlorin cobaltochelatase: Azoinq_02425.
- Cobyrinate => Cob(II)yrinate a,c diamide. Cobyrinate + 2 L-Glutamine + 2 ATP + 2 H2O <=> Cob(II)yrinate a,c diamide + 2 L-Glutamate + 2 ADP + 2 Orthophosphate (R05815, EC 6.3.5.11). Catalysed by cobyrinic acid a,c-diamide synthase: Azoinq_08250.
- Hydrogenobyrinate => Hydrogenobyrinate a,c diamide. Hydrogenobyrinate + 2 L-Glutamine + 2 ATP + 2 H2O <=> Hydrogenobyrinate a,c diamide + 2 Orthophosphate + 2 L-Glutamate + 2 ADP (R05224, EC 6.3.5.9). Catalysed by cobyrinic acid a,c-diamide synthase: Azoinq_08250.
- Hydrogenobyrinate a,c diamide => Cob(II)yrinate a,c diamide. Hydrogenobyrinate a,c diamide + Cobalt ion + ATP + H2O <=> Cob(II)yrinate a,c diamide + Orthophosphate + ADP + H+ (R05227, EC 6.6.1.2). Catalysed by cobaltochelatase CobN: cobN (Azoinq_10785).
- 1,4-Dihydroxy-2-naphthoate + all-trans-Polyprenyl diphosphate => Demethylmenaquinol. all-trans-Polyprenyl diphosphate + 1,4-Dihydroxy-2-naphthoate <=> Demethylmenaquinol + Diphosphate + CO2 (R10757, EC 2.5.1.74). Catalysed by 1,4-dihydroxy-2-naphthoate polyprenyltransferase: Azoinq_08155, menA (Azoinq_13330).
- Demethylmenaquinol => Menaquinol. Demethylmenaquinol + S-Adenosyl-L-methionine <=> Menaquinol + S-Adenosyl-L-homocysteine (R09736, EC 2.1.1.163). Catalysed by demethylmenaquinone methyltransferase / 2-methoxy-6-polyprenyl-1,4-benzoquinol methylase: ubiE.
- Coproporphyrin III => Fe-coproporphyrin III. Fe-coproporphyrin III + 2 H+ <=> Coproporphyrin III + Fe2+ (R11329, EC 4.99.1.9). Catalysed by protoporphyrin/coproporphyrin ferrochelatase: Azoinq_12035.
- D-Glucose 1-phosphate => UDP-glucose. UTP + D-Glucose 1-phosphate <=> Diphosphate + UDP-glucose (R00289, EC 2.7.7.9). Catalysed by UTP--glucose-1-phosphate uridylyltransferase: galU (Azoinq_00245).
- UDP-glucose => UDP-glucuronate. UDP-glucose + H2O + 2 NAD+ <=> UDP-glucuronate + 2 NADH + 2 H+ (R00286, EC 1.1.1.22). Catalysed by UDPglucose 6-dehydrogenase: Azoinq_13290.
- 8-Amino-7-(carboxyamino)nonanoate => Dethiobiotin. 8-Amino-7-(carboxyamino)nonanoate + ATP <=> Dethiobiotin + ADP + Orthophosphate (R12934, EC 6.3.3.3). Catalysed by dethiobiotin synthetase: bioD.
- Siroheme => 12,18-Didecarboxysiroheme. Siroheme <=> 12,18-Didecarboxysiroheme + 2 CO2 (R12000, EC 4.1.1.111). Catalysed by siroheme decarboxylase: Azoinq_02145, Azoinq_02150, Azoinq_02155.
- Chorismate => 4-Amino-4-deoxychorismate. Chorismate + L-Glutamine <=> 4-Amino-4-deoxychorismate + L-Glutamate (R01716, EC 2.6.1.85). Catalysed by para-aminobenzoate synthetase / 4-amino-4-deoxychorismate lyase: pabB (Azoinq_03245).
- 4-Amino-4-deoxychorismate => 4-Aminobenzoate. 4-Amino-4-deoxychorismate <=> 4-Aminobenzoate + Pyruvate (R05553, EC 4.1.3.38). Catalysed by para-aminobenzoate synthetase / 4-amino-4-deoxychorismate lyase: pabB.
- Phylloquinone => Phylloquinol. Phylloquinone + NADH + H+ <=> Phylloquinol + NAD+ (R03816, EC 1.6.5.2). Catalysed by NAD(P)H dehydrogenase (quinone): Azoinq_07640, Azoinq_09310.
- GTP => 7,8-Dihydroneopterin 3'-triphosphate. GTP + H2O <=> 7,8-Dihydroneopterin 3'-triphosphate + Formate (R00424, EC 3.5.4.16). Catalysed by GTP cyclohydrolase IB: Azoinq_03100.
- 7,8-Dihydroneopterin 3'-triphosphate => 6-Pyruvoyltetrahydropterin. 7,8-Dihydroneopterin 3'-triphosphate <=> 6-Pyruvoyltetrahydropterin + Triphosphate (R04286, EC 4.2.3.12). Catalysed by 6-pyruvoyltetrahydropterin/6-carboxytetrahydropterin synthase: queD (Azoinq_13360).
- 4-Methyl-5-(2-phosphooxyethyl)thiazole + 4-Amino-5-hydroxymethyl-2-methylpyrimidine diphosphate => Thiamin monophosphate. 4-Amino-5-hydroxymethyl-2-methylpyrimidine diphosphate + 4-Methyl-5-(2-phosphooxyethyl)thiazole <=> Diphosphate + Thiamin monophosphate (R03223, EC 2.5.1.3). Catalysed by thiamine-phosphate pyrophosphorylase: Azoinq_05890.
- Menaquinone => Menaquinol. Menaquinone + H+ + NADH <=> Menaquinol + NAD+ (R02964, EC 1.6.5.2). Catalysed by NAD(P)H dehydrogenase (quinone): Azoinq_07640, Azoinq_09310.
- NAD+ => NADP+. ATP + NAD+ <=> ADP + NADP+ (R00104, EC 2.7.1.23). Catalysed by NAD+ kinase: Azoinq_12045.
- Dihydrofolate <=> Folate. Dihydrofolate + NAD+ <=> Folate + NADH + H+ (R02235, EC 1.5.1.3). Catalysed by dihydrofolate reductase: Azoinq_04895.
- Folate => Tetrahydrofolate. Tetrahydrofolate + 2 NAD+ <=> Folate + 2 NADH + 2 H+ (R00937, EC 1.5.1.3). Catalysed by dihydrofolate reductase: Azoinq_04895.
- Tetrahydrofolate <=> THF-L-glutamate. ATP + Tetrahydrofolate + L-Glutamate <=> ADP + Orthophosphate + THF-L-glutamate (R00942, EC 6.3.2.17). Catalysed by dihydrofolate synthase / folylpolyglutamate synthase: folC.
- Folate => Tetrahydrofolate. Tetrahydrofolate + 2 NADP+ <=> Folate + 2 NADPH + 2 H+ (R00940, EC 1.5.1.3). Catalysed by dihydrofolate reductase: Azoinq_04895.
- Dihydrofolate <=> Folate. Dihydrofolate + NADP+ <=> Folate + NADPH + H+ (R02236, EC 1.5.1.3). Catalysed by dihydrofolate reductase: Azoinq_04895.
- UDP-glucuronate <=> UDP-D-galacturonate (R01385, EC 5.1.3.6). Catalysed by UDP-glucuronate 4-epimerase: Azoinq_08625.
- 4-Amino-5-hydroxymethyl-2-methylpyrimidine => 4-Amino-2-methyl-5-(phosphooxymethyl)pyrimidine. ATP + 4-Amino-5-hydroxymethyl-2-methylpyrimidine <=> ADP + 4-Amino-2-methyl-5-(phosphooxymethyl)pyrimidine (R03471, EC 2.7.1.49). Catalysed by hydroxymethylpyrimidine/phosphomethylpyrimidine kinase: thiD.
- Enzyme N6-(dihydrolipoyl)lysine <=> Enzyme N6-(lipoyl)lysine. Enzyme N6-(dihydrolipoyl)lysine + NAD+ <=> Enzyme N6-(lipoyl)lysine + NADH + H+ (R07618, EC 1.8.1.4). Catalysed by dihydrolipoyl dehydrogenase: lpdA (Azoinq_03660), lpdA (Azoinq_13565).
- L-Methionine => S-Adenosyl-L-methionine. Orthophosphate + Diphosphate + S-Adenosyl-L-methionine <=> ATP + L-Methionine + H2O (R00177, EC 2.5.1.6). Catalysed by S-adenosylmethionine synthetase: Azoinq_05675.
- Cob(I)alamin => Cobamide coenzyme. ATP + Cob(I)alamin <=> Triphosphate + Cobamide coenzyme (R01492, EC 2.5.1.17). Catalysed by cob(I)alamin adenosyltransferase: Azoinq_02855; cob(I)alamin adenosyltransferase: cobO.
- Biopterin => Tetrahydrobiopterin. Tetrahydrobiopterin + 2 NADP+ <=> Biopterin + 2 NADPH + 2 H+ (R01812, EC 1.5.1.33). Catalysed by pteridine reductase: Azoinq_07485.
- L-Cysteine => [Enzyme]-S-sulfanylcysteine. [Enzyme]-cysteine + L-Cysteine <=> [Enzyme]-S-sulfanylcysteine + L-Alanine (R07460, EC 2.8.1.7). Catalysed by cysteine desulfurase: Azoinq_14720, Azoinq_14725.
- Reduced FMN => Dimethylbenzimidazole. Reduced FMN + Oxygen <=> Dimethylbenzimidazole + D-Erythrose 4-phosphate + H2O (R09083, EC 1.13.11.79). Catalysed by 5,6-dimethylbenzimidazole synthase: bluB (Azoinq_03840).
- Biopterin => 7,8-Dihydrobiopterin. 7,8-Dihydrobiopterin + NADP+ <=> Biopterin + NADPH + H+ (R12644, EC 1.5.1.33). Catalysed by pteridine reductase: Azoinq_07485.
- 7,8-Dihydrobiopterin => Tetrahydrobiopterin. Tetrahydrobiopterin + NADP+ <=> 7,8-Dihydrobiopterin + NADPH + H+ (R11765, EC 1.5.1.3, 1.5.1.33). Catalysed by dihydrofolate reductase: Azoinq_04895; pteridine reductase: Azoinq_07485.
- THF-polyglutamate <=> THF-polyglutamate. ATP + THF-polyglutamate(n) + L-Glutamate <=> ADP + Orthophosphate + THF-polyglutamate(n+1) (R04241, EC 6.3.2.17). Catalysed by dihydrofolate synthase / folylpolyglutamate synthase: folC.

Modules complete in this genome:
- Tetrahydrofolate biosynthesis, GTP => THF (M00126)
- Adenine ribonucleotide biosynthesis, IMP => ADP,ATP (M00049)
- Pyrimidine ribonucleotide biosynthesis, UMP => UDP/UTP,CDP/CTP (M00052)
- NAD biosynthesis, aspartate => quinolinate => NAD (M00115)
- Ubiquinone biosynthesis, prokaryotes, chorismate (+ polyprenyl-PP) => ubiquinol (M00117)
- Glutathione biosynthesis, glutamate => glutathione (M00118)
- Coenzyme A biosynthesis, pantothenate => CoA (M00120)
- Heme biosynthesis, plants and bacteria, glutamate => heme (M00121)
- Cobalamin biosynthesis, cobyrinate a,c-diamide => cobalamin (M00122)
- Biotin biosynthesis, pimeloyl-ACP/CoA => biotin (M00123)
- Pimeloyl-ACP biosynthesis, BioC-BioH pathway, malonyl-ACP => pimeloyl-ACP (M00572)
- Lipoic acid biosynthesis, plants and bacteria, octanoyl-ACP => dihydrolipoyl-E2/H (M00881)
- Molybdenum cofactor biosynthesis, GTP => molybdenum cofactor (M00880)
